Primary bile acid biosynthesis in Lactiplantibacillus plantarum
Subsystem of Lactobacillus plantarum strain KP (Tjmoutinho/Lactobacillus), a genome-scale metabolic model of Lactiplantibacillus plantarum. It holds 6 reactions and 5 genes.
The model file names no subsystems; reactions are grouped by the subsystem or pathway that their identifiers have in BiGG, VMH, KEGG or MetaCyc, so a group may be only a fragment of its pathway.

1. chenodeoxycholoyltaurine amidohydrolase (rxn02796_c), EC 3.5.1.24, 3.5.1.74
   H2O + Taurochenodeoxycholate ⇌ Taurine + Chenodiol  (cytosol)
   Genes: 1590_._287_._peg_._2263

2. Taurocholate amidohydrolase (rxn02015_c), EC 3.5.1.24
   H2O + Taurocholate ⇌ Taurine + Cholate  (cytosol)
   Genes: 1590_._287_._peg_._2263

3. Glycocholate amidohydrolase (rxn04068_c), EC 3.5.1.24
   H2O + Glycocholate ⇌ Glycine + Cholate  (cytosol)
   Genes: 1590_._287_._peg_._2263

4. Glycochenodeoxycholate amidohydrolase (rxn02795_c), EC 3.5.1.24
   H2O + Glycochenodeoxycholate ⇌ Glycine + Chenodiol  (cytosol)
   Genes: 1590_._287_._peg_._2263

5. 3alpha,7alpha,12alpha-trihydroxy-5beta-cholanoyl-CoA:propanoyl-CoA C-acyltransferase (rxn02639_c), EC 2.3.1.176
   Propionyl-CoA + Choloyl-CoA ⇌ CoA + 3alpha,7alpha,12alpha-Trihydroxy-5beta-24-oxocholestanoyl-CoA  (cytosol)
   Genes: 1590_._287_._peg_._1411 or 1590_._287_._peg_._1496 or 1590_._287_._peg_._2306 or 1590_._287_._peg_._345

6. Propanoyl-CoA:acetyl-CoA C-acyltransferase (rxn14138_c), EC 2.3.1.176
   Propionyl-CoA + Chenodeoxycholoyl-CoA ⇌ CoA + 3alpha,7alpha-Dihydroxy-5beta-24-oxocholestanoyl-CoA  (cytosol)
   Genes: 1590_._287_._peg_._1411 or 1590_._287_._peg_._1496 or 1590_._287_._peg_._2306 or 1590_._287_._peg_._345

Genes: 1590_._287_._peg_._2263, 1590_._287_._peg_._1411, 1590_._287_._peg_._1496, 1590_._287_._peg_._2306, 1590_._287_._peg_._345